glutathione-glutaredoxin redox reactions in an organism or community that the file does not name
Subsystem of GCA_000026225.1 (dienerlab/2026_strain_course), a genome-scale metabolic model of an organism or community that the file does not name. It holds 3 reactions.

- 2 GSH + Insulin <=> Oxidized glutathione + Insulin dithiol in the cytosol. Glutathione:protein-disulfide oxidoreductase (EC 1.8.4.2), no gene assigned.
- Oxidized glutathione + Protein dithiol <=> 2 GSH + Protein disulfide in the cytosol. Glutathione:protein-disulfide oxidoreductase (EC 1.8.4.2), no gene assigned. KEGG R03915; MetaNetX MNXR100445.
- 2 GSH + glutaredoxin (oxidized) <=> Oxidized glutathione + glutaredoxin (reduced) in the cytosol. glutaredoxin reductase (EC 1.8.4.2), no gene assigned.